# Biosynthesis of amino acids - Bacillus cereus G9842
KEGG pathway bcg01230
Organism: Bacillus cereus G9842 (Prokaryotes > Bacteria > Bacilli > Bacillus)
Derived from the reference map by orthology, which does not show that the pathway is active here.
Class: Pathway map

This map presents a modular architecture of the biosynthesis pathways of twenty amino acids, which may be viewed as consisting of the core part and its extensions. The core part is the KEGG module for conversion of three-carbon compounds from glyceraldehyde-3P to pyruvate, together with the pathways around serine and glycine. This KEGG module is the most conserved one in the KEGG MODULE database and is found in almost all the completely sequenced genomes. The extensions are the pathways containing the reaction modules RM001, RM033, RM032, and RM002 for biosynthesis of branched-chain amino acids (left) and basic amino acids (bottom), and the pathways for biosynthesis of histidine and aromatic amino acids (top right). It is interesting to note that the so-called essential amino acids that cannot be synthesized in human and other organisms generally appear in these extensions. Furthermore, the bottom extension of basic amino acids appears to be most divergent containing multiple pathways for lysine biosynthesis and multiple gene sets for arginine biosynthesis.

Valine/isoleucine biosynthesis, pyruvate => valine / 2-oxobutanoate => isoleucine (module M00019, complete in this genome)
Step 1: Pyruvate => (S)-2-Acetolactate. (S)-2-Acetolactate + CO2 <=> 2 Pyruvate (R00226, EC 2.2.1.6). Catalysed by acetolactate synthase I/II/III large subunit: ilvB2 (BCG9842_B3491), ilvB (BCG9842_B3894), alsS (BCG9842_B4410); acetolactate synthase I/III small subunit: BCG9842_B3490, ilvN (BCG9842_B3893).
Step 2: (S)-2-Acetolactate <=> 3-Hydroxy-3-methyl-2-oxobutanoic acid (R05071, EC 1.1.1.86). Catalysed by ketol-acid reductoisomerase: ilvC2 (BCG9842_B3489), ilvC1 (BCG9842_B3892).
Step 3: 3-Hydroxy-3-methyl-2-oxobutanoic acid => (R)-2,3-Dihydroxy-3-methylbutanoate. (R)-2,3-Dihydroxy-3-methylbutanoate + NADP+ <=> 3-Hydroxy-3-methyl-2-oxobutanoic acid + NADPH + H+ (R04440, EC 1.1.1.86). Catalysed by ketol-acid reductoisomerase: ilvC2, ilvC1.
  Alternative to steps 2-3: (S)-2-Acetolactate => (R)-2,3-Dihydroxy-3-methylbutanoate. (R)-2,3-Dihydroxy-3-methylbutanoate + NADP+ <=> (S)-2-Acetolactate + NADPH + H+ (R04439, EC 1.1.1.86). Catalysed by ketol-acid reductoisomerase: ilvC2, ilvC1.
Step 4: (R)-2,3-Dihydroxy-3-methylbutanoate => 3-Methyl-2-oxobutanoic acid. (R)-2,3-Dihydroxy-3-methylbutanoate <=> 3-Methyl-2-oxobutanoic acid + H2O (R04441, EC 4.2.1.9). Catalysed by dihydroxy-acid dehydratase: ilvD (BCG9842_B3488).
Step 5: 3-Methyl-2-oxobutanoic acid <=> L-Valine. L-Valine + 2-Oxoglutarate <=> 3-Methyl-2-oxobutanoic acid + L-Glutamate (R01214, EC 2.6.1.42). Catalysed by branched-chain amino acid aminotransferase: ilvE2 (BCG9842_B3492), ilvE1 (BCG9842_B3895).
Step 6: New starting compound: 2-Oxobutanoate => (S)-2-Aceto-2-hydroxybutanoate. Pyruvate + 2-Oxobutanoate <=> (S)-2-Aceto-2-hydroxybutanoate + CO2 (R08648, EC 2.2.1.6). Catalysed by acetolactate synthase I/II/III large subunit: ilvB2, ilvB, alsS; acetolactate synthase I/III small subunit: BCG9842_B3490, ilvN.
Step 7: (S)-2-Aceto-2-hydroxybutanoate <=> (R)-3-Hydroxy-3-methyl-2-oxopentanoate (R05069, EC 1.1.1.86). Catalysed by ketol-acid reductoisomerase: ilvC2, ilvC1.
Step 8: (R)-3-Hydroxy-3-methyl-2-oxopentanoate => (R)-2,3-Dihydroxy-3-methylpentanoate. (R)-2,3-Dihydroxy-3-methylpentanoate + NADP+ <=> (R)-3-Hydroxy-3-methyl-2-oxopentanoate + NADPH + H+ (R05068, EC 1.1.1.86). Catalysed by ketol-acid reductoisomerase: ilvC2, ilvC1.
Step 9: (R)-2,3-Dihydroxy-3-methylpentanoate => (S)-3-Methyl-2-oxopentanoic acid. (R)-2,3-Dihydroxy-3-methylpentanoate <=> (S)-3-Methyl-2-oxopentanoic acid + H2O (R05070, EC 4.2.1.9). Catalysed by dihydroxy-acid dehydratase: ilvD.
Step 10: (S)-3-Methyl-2-oxopentanoic acid <=> L-Isoleucine. L-Isoleucine + 2-Oxoglutarate <=> (S)-3-Methyl-2-oxopentanoic acid + L-Glutamate (R02199, EC 2.6.1.42). Catalysed by branched-chain amino acid aminotransferase: ilvE2, ilvE1.

Lysine biosynthesis, acetyl-DAP pathway, aspartate => lysine (module M00525, complete in this genome)
Step 1: L-Aspartate => 4-Phospho-L-aspartate. ATP + L-Aspartate <=> ADP + 4-Phospho-L-aspartate (R00480, EC 2.7.2.4). Catalysed by aspartate kinase: dapG2 (BCG9842_B1401), dapG1 (BCG9842_B3521).
Step 2: 4-Phospho-L-aspartate => L-Aspartate 4-semialdehyde. L-Aspartate 4-semialdehyde + Orthophosphate + NADP+ <=> 4-Phospho-L-aspartate + NADPH + H+ (R02291, EC 1.2.1.11). Catalysed by aspartate-semialdehyde dehydrogenase: asd2 (BCG9842_B1400), asd (BCG9842_B2939).
Step 3: L-Aspartate 4-semialdehyde => (2S,4S)-4-Hydroxy-2,3,4,5-tetrahydrodipicolinate. L-Aspartate 4-semialdehyde + Pyruvate <=> (2S,4S)-4-Hydroxy-2,3,4,5-tetrahydrodipicolinate + H2O (R10147, EC 4.3.3.7). Catalysed by 4-hydroxy-tetrahydrodipicolinate synthase: dapA2 (BCG9842_B1402), dapA1 (BCG9842_B2449).
Step 4: (2S,4S)-4-Hydroxy-2,3,4,5-tetrahydrodipicolinate => 2,3,4,5-Tetrahydrodipicolinate. 2,3,4,5-Tetrahydrodipicolinate + NAD+ + H2O <=> (2S,4S)-4-Hydroxy-2,3,4,5-tetrahydrodipicolinate + NADH + H+ (R04198, EC 1.17.1.8). Catalysed by 4-hydroxy-tetrahydrodipicolinate reductase: dapB (BCG9842_B3757). Alternatively: 2,3,4,5-Tetrahydrodipicolinate + NADP+ + H2O <=> (2S,4S)-4-Hydroxy-2,3,4,5-tetrahydrodipicolinate + NADPH + H+ (R04199, EC 1.17.1.8). Catalysed by 4-hydroxy-tetrahydrodipicolinate reductase: dapB.
Step 5: 2,3,4,5-Tetrahydrodipicolinate => N-Acetyl-L-2-amino-6-oxopimelate. 2,3,4,5-Tetrahydrodipicolinate + Acetyl-CoA + H2O <=> N-Acetyl-L-2-amino-6-oxopimelate + CoA (R04364, EC 2.3.1.89). Catalysed by tetrahydrodipicolinate N-acetyltransferase: BCG9842_B1156.
Step 6: N-Acetyl-L-2-amino-6-oxopimelate => N6-Acetyl-LL-2,6-diaminoheptanedioate. N6-Acetyl-LL-2,6-diaminoheptanedioate + 2-Oxoglutarate <=> N-Acetyl-L-2-amino-6-oxopimelate + L-Glutamate (R04467, EC 2.6.1.-). Catalysed by aminotransferase: BCG9842_B1124.
Step 7: N6-Acetyl-LL-2,6-diaminoheptanedioate => LL-2,6-Diaminoheptanedioate. N6-Acetyl-LL-2,6-diaminoheptanedioate + H2O <=> Acetate + LL-2,6-Diaminoheptanedioate (R02733, EC 3.5.1.47). Catalysed by N-acetyldiaminopimelate deacetylase: BCG9842_B1157.
Step 8: LL-2,6-Diaminoheptanedioate <=> meso-2,6-Diaminoheptanedioate (R02735, EC 5.1.1.7). Catalysed by diaminopimelate epimerase: dapF (BCG9842_B0166).
Step 9: meso-2,6-Diaminoheptanedioate => L-Lysine. meso-2,6-Diaminoheptanedioate <=> L-Lysine + CO2 (R00451, EC 4.1.1.20). Catalysed by diaminopimelate decarboxylase: lysA (BCG9842_B3871).

Methionine biosynthesis, aspartate => homoserine => methionine (module M00017, complete in this genome)
Step 1: L-Aspartate => 4-Phospho-L-aspartate. Reaction R00480 (dapG2, dapG1), as in step 1 of module M00525.
Step 2: 4-Phospho-L-aspartate => L-Aspartate 4-semialdehyde. Reaction R02291 (asd2, asd), as in step 2 of module M00525.
Step 3: L-Aspartate 4-semialdehyde => L-Homoserine. L-Homoserine + NAD+ <=> L-Aspartate 4-semialdehyde + NADH + H+ (R01773, EC 1.1.1.3). Catalysed by homoserine dehydrogenase: BCG9842_B2743, hom1 (BCG9842_B3357), hom2 (BCG9842_B5424). Alternatively: L-Homoserine + NADP+ <=> L-Aspartate 4-semialdehyde + NADPH + H+ (R01775, EC 1.1.1.3). Catalysed by homoserine dehydrogenase: BCG9842_B2743, hom1, hom2.
Step 4: L-Homoserine => O-Succinyl-L-homoserine. Succinyl-CoA + L-Homoserine <=> CoA + O-Succinyl-L-homoserine (R01777, EC 2.3.1.46). Catalysed by homoserine O-acetyltransferase/O-succinyltransferase: BCG9842_B0393; homoserine O-succinyltransferase/O-acetyltransferase: metA (BCG9842_B5423).
Step 5: O-Succinyl-L-homoserine => L-Cystathionine. O-Succinyl-L-homoserine + L-Cysteine <=> L-Cystathionine + Succinate (R03260, EC 2.5.1.48). Catalysed by cystathionine gamma-synthase: metI (BCG9842_B0864).
Step 6: From the product of step 3: L-Homoserine => O-Phospho-L-homoserine. ATP + L-Homoserine <=> ADP + O-Phospho-L-homoserine (R01771, EC 2.7.1.39). Catalysed by homoserine kinase: thrB (BCG9842_B3355).
Step 7: O-Phospho-L-homoserine => L-Cystathionine. Reaction R13363. No gene is listed for this step.
Step 8: L-Cystathionine => L-Homocysteine. L-Cystathionine + H2O <=> L-Homocysteine + Ammonia + Pyruvate (R01286, EC 4.4.1.13). Catalysed by cysteine-S-conjugate beta-lyase: BCG9842_B0863; cysteine-S-conjugate beta-lyase: BCG9842_B0196.
Step 9: L-Homocysteine => L-Methionine. 5-Methyltetrahydrofolate + L-Homocysteine <=> Tetrahydrofolate + L-Methionine (R00946, EC 2.1.1.13). Catalysed by 5-methyltetrahydrofolate--homocysteine methyltransferase: metH (BCG9842_B0868); methionine synthase / methylenetetrahydrofolate reductase (NADH): BCG9842_B0867. Alternatively: 5-Methyltetrahydropteroyltri-L-glutamate + L-Homocysteine <=> Tetrahydropteroyltri-L-glutamate + L-Methionine (R04405, EC 2.1.1.14). Catalysed by 5-methyltetrahydropteroyltriglutamate--homocysteine methyltransferase: metE (BCG9842_B1131).

Histidine biosynthesis, PRPP => histidine (module M00026, complete in this genome)
Step 1: 5-Phospho-alpha-D-ribose 1-diphosphate => 1-(5-Phospho-D-ribosyl)-ATP. 1-(5-Phospho-D-ribosyl)-ATP + Diphosphate <=> ATP + 5-Phospho-alpha-D-ribose 1-diphosphate (R01071, EC 2.4.2.17). Catalysed by ATP phosphoribosyltransferase: hisG (BCG9842_B3886); ATP phosphoribosyltransferase regulatory subunit: hisZ (BCG9842_B3887).
Step 2: 1-(5-Phospho-D-ribosyl)-ATP => Phosphoribosyl-AMP. 1-(5-Phospho-D-ribosyl)-ATP + H2O <=> Phosphoribosyl-AMP + Diphosphate (R04035, EC 3.6.1.31). Catalysed by phosphoribosyl-ATP pyrophosphohydrolase: hisI (BCG9842_B3879).
Step 3: Phosphoribosyl-AMP => 5-(5-Phospho-D-ribosylaminoformimino)-1-(5-phosphoribosyl)-imidazole-4-carboxamide. Phosphoribosyl-AMP + H2O <=> 5-(5-Phospho-D-ribosylaminoformimino)-1-(5-phosphoribosyl)-imidazole-4-carboxamide (R04037, EC 3.5.4.19). Catalysed by phosphoribosyl-AMP cyclohydrolase: hisE (BCG9842_B3880).
Step 4: 5-(5-Phospho-D-ribosylaminoformimino)-1-(5-phosphoribosyl)-imidazole-4-carboxamide <=> N-(5'-Phospho-D-1'-ribulosylformimino)-5-amino-1-(5''-phospho-D-ribosyl)-4-imidazolecarboxamide (R04640, EC 5.3.1.16). Catalysed by phosphoribosylformimino-5-aminoimidazole carboxamide ribotide isomerase: hisA (BCG9842_B3882).
Step 5: N-(5'-Phospho-D-1'-ribulosylformimino)-5-amino-1-(5''-phospho-D-ribosyl)-4-imidazolecarboxamide => D-erythro-1-(Imidazol-4-yl)glycerol 3-phosphate. N-(5'-Phospho-D-1'-ribulosylformimino)-5-amino-1-(5''-phospho-D-ribosyl)-4-imidazolecarboxamide + L-Glutamine <=> D-erythro-1-(Imidazol-4-yl)glycerol 3-phosphate + 1-(5'-Phosphoribosyl)-5-amino-4-imidazolecarboxamide + L-Glutamate (R04558, EC 4.3.2.10). Catalysed by imidazole glycerol-phosphate synthase subunit HisF: hisF (BCG9842_B3881); imidazole glycerol-phosphate synthase subunit HisH: hisH (BCG9842_B3883).
Step 6: D-erythro-1-(Imidazol-4-yl)glycerol 3-phosphate => 3-(Imidazol-4-yl)-2-oxopropyl phosphate. D-erythro-1-(Imidazol-4-yl)glycerol 3-phosphate <=> 3-(Imidazol-4-yl)-2-oxopropyl phosphate + H2O (R03457, EC 4.2.1.19). Catalysed by imidazoleglycerol-phosphate dehydratase: hisB (BCG9842_B3884).
Step 7: 3-(Imidazol-4-yl)-2-oxopropyl phosphate => L-Histidinol phosphate. L-Histidinol phosphate + 2-Oxoglutarate <=> 3-(Imidazol-4-yl)-2-oxopropyl phosphate + L-Glutamate (R03243, EC 2.6.1.9). Catalysed by histidinol-phosphate aminotransferase: hisC2 (BCG9842_B2282), hisC1 (BCG9842_B3771).
Step 8: L-Histidinol phosphate => L-Histidinol. L-Histidinol phosphate + H2O <=> L-Histidinol + Orthophosphate (R03013, EC 3.1.3.15). Catalysed by histidinol-phosphatase (PHP family): BCG9842_B3878.
Step 9: L-Histidinol => L-Histidinal. L-Histidinol + NAD+ <=> L-Histidinal + NADH + H+ (R03012, EC 1.1.1.23). Catalysed by histidinol dehydrogenase: hisD (BCG9842_B3885).
Step 10: L-Histidinal => L-Histidine. L-Histidinal + H2O + NAD+ <=> L-Histidine + NADH + H+ (R01163, EC 1.1.1.23). Catalysed by histidinol dehydrogenase: hisD.

Shikimate pathway, phosphoenolpyruvate + erythrose-4P => chorismate (module M00022, complete in this genome)
Step 1: Phosphoenolpyruvate + D-Erythrose 4-phosphate => 2-Dehydro-3-deoxy-D-arabino-heptonate 7-phosphate. Phosphoenolpyruvate + D-Erythrose 4-phosphate + H2O <=> 2-Dehydro-3-deoxy-D-arabino-heptonate 7-phosphate + Orthophosphate (R01826, EC 2.5.1.54). Catalysed by 3-deoxy-7-phosphoheptulonate synthase / chorismate mutase: BCG9842_B2280.
Step 2: 2-Dehydro-3-deoxy-D-arabino-heptonate 7-phosphate => 3-Dehydroquinate. 2-Dehydro-3-deoxy-D-arabino-heptonate 7-phosphate <=> 3-Dehydroquinate + Orthophosphate (R03083, EC 4.2.3.4). Catalysed by 3-dehydroquinate synthase: aroB (BCG9842_B3772).
Step 3: 3-Dehydroquinate => 3-Dehydroshikimate. 3-Dehydroquinate <=> 3-Dehydroshikimate + H2O (R03084, EC 4.2.1.10). Catalysed by 3-dehydroquinate dehydratase II: aroQ (BCG9842_B0925).
Step 4: 3-Dehydroshikimate => Shikimate. Shikimate + NADP+ <=> 3-Dehydroshikimate + NADPH + H+ (R02413, EC 1.1.1.25). Catalysed by shikimate dehydrogenase: aroE (BCG9842_B0783).
Step 5: Shikimate => Shikimate 3-phosphate. ATP + Shikimate <=> ADP + Shikimate 3-phosphate (R02412, EC 2.7.1.71). Catalysed by shikimate kinase: aroK (BCG9842_B0893).
Step 6: Shikimate 3-phosphate => 5-O-(1-Carboxyvinyl)-3-phosphoshikimate. Phosphoenolpyruvate + Shikimate 3-phosphate <=> Orthophosphate + 5-O-(1-Carboxyvinyl)-3-phosphoshikimate (R03460, EC 2.5.1.19). Catalysed by 3-phosphoshikimate 1-carboxyvinyltransferase: aroA (BCG9842_B2284).
Step 7: 5-O-(1-Carboxyvinyl)-3-phosphoshikimate => Chorismate. 5-O-(1-Carboxyvinyl)-3-phosphoshikimate <=> Chorismate + Orthophosphate (R01714, EC 4.2.3.5). Catalysed by chorismate synthase: aroC2 (BCG9842_B2281), aroC1 (BCG9842_B3773).

Glycolysis, core module involving three-carbon compounds (module M00002, complete in this genome)
Step 1: Glycerone phosphate <=> D-Glyceraldehyde 3-phosphate. D-Glyceraldehyde 3-phosphate <=> Glycerone phosphate (R01015, EC 5.3.1.1). Catalysed by triosephosphate isomerase (TIM): tpi (BCG9842_B5701).
Step 2: D-Glyceraldehyde 3-phosphate <=> 3-Phospho-D-glyceroyl phosphate. D-Glyceraldehyde 3-phosphate + Orthophosphate + NAD+ <=> 3-Phospho-D-glyceroyl phosphate + NADH + H+ (R01061, EC 1.2.1.12, 1.2.1.59). Catalysed by glyceraldehyde 3-phosphate dehydrogenase (phosphorylating): gap2 (BCG9842_B5699); glyceraldehyde-3-phosphate dehydrogenase (NAD(P)+) (phosphorylating): gap1 (BCG9842_B0545). Alternatively: D-Glyceraldehyde 3-phosphate + Orthophosphate + NADP+ <=> 3-Phospho-D-glyceroyl phosphate + NADPH + H+ (R01063, EC 1.2.1.59). Catalysed by glyceraldehyde-3-phosphate dehydrogenase (NAD(P)+) (phosphorylating): gap1.
Step 3: 3-Phospho-D-glyceroyl phosphate <=> 3-Phospho-D-glycerate. ATP + 3-Phospho-D-glycerate <=> ADP + 3-Phospho-D-glyceroyl phosphate (R01512, EC 2.7.2.3). Catalysed by phosphoglycerate kinase: pgk (BCG9842_B5700).
Step 4: 3-Phospho-D-glycerate <=> 2-Phospho-D-glycerate. 2-Phospho-D-glycerate <=> 3-Phospho-D-glycerate (R01518, EC 5.4.2.11, 5.4.2.12). Catalysed by 2,3-bisphosphoglycerate-dependent phosphoglycerate mutase: BCG9842_B0126, BCG9842_B1453, gpm (BCG9842_B2893), BCG9842_B3241, BCG9842_B3581; 2,3-bisphosphoglycerate-independent phosphoglycerate mutase: gpmI (BCG9842_B5702).
Step 5: 2-Phospho-D-glycerate <=> Phosphoenolpyruvate. 2-Phospho-D-glycerate <=> Phosphoenolpyruvate + H2O (R00658, EC 4.2.1.11). Catalysed by enolase 1/2/3: eno (BCG9842_B5703).
Step 6: Phosphoenolpyruvate => Pyruvate. ATP + Pyruvate <=> ADP + Phosphoenolpyruvate (R00200, EC 2.7.1.40). Catalysed by pyruvate kinase: pyk (BCG9842_B0529), pykA1 (BCG9842_B1896).

Tryptophan biosynthesis, chorismate => tryptophan (module M00023, complete in this genome)
Step 1: Chorismate => Anthranilate. Chorismate + Ammonia <=> Anthranilate + Pyruvate + H2O (R00985, EC 4.1.3.27). Catalysed by anthranilate synthase component I: trpE (BCG9842_B4053); anthranilate synthase component II: BCG9842_B4052. Alternatively: Chorismate + L-Glutamine <=> Anthranilate + Pyruvate + L-Glutamate (R00986, EC 4.1.3.27). Catalysed by anthranilate synthase component I: trpE; anthranilate synthase component II: BCG9842_B4052.
Step 2: Anthranilate => N-(5-Phospho-D-ribosyl)anthranilate. N-(5-Phospho-D-ribosyl)anthranilate + Diphosphate <=> Anthranilate + 5-Phospho-alpha-D-ribose 1-diphosphate (R01073, EC 2.4.2.18). Catalysed by anthranilate phosphoribosyltransferase: trpD (BCG9842_B4051).
Step 3: N-(5-Phospho-D-ribosyl)anthranilate <=> 1-(2-Carboxyphenylamino)-1-deoxy-D-ribulose 5-phosphate (R03509, EC 5.3.1.24). Catalysed by phosphoribosylanthranilate isomerase: trpF (BCG9842_B4049).
Step 4: 1-(2-Carboxyphenylamino)-1-deoxy-D-ribulose 5-phosphate => Indoleglycerol phosphate. 1-(2-Carboxyphenylamino)-1-deoxy-D-ribulose 5-phosphate <=> Indoleglycerol phosphate + CO2 + H2O (R03508, EC 4.1.1.48). Catalysed by indole-3-glycerol phosphate synthase: BCG9842_B4050.
Step 5: Indoleglycerol phosphate => L-Tryptophan. L-Serine + Indoleglycerol phosphate <=> L-Tryptophan + D-Glyceraldehyde 3-phosphate + H2O (R02722, EC 4.2.1.20). Catalysed by tryptophan synthase alpha chain: trpA (BCG9842_B4047); tryptophan synthase beta chain: trpB (BCG9842_B4048).

Ornithine biosynthesis, glutamate => ornithine (module M00028, complete in this genome)
Step 1: L-Glutamate => N-Acetyl-L-glutamate. Acetyl-CoA + L-Glutamate <=> CoA + N-Acetyl-L-glutamate (R00259, EC 2.3.1.1). Catalysed by amino-acid N-acetyltransferase: BCG9842_B4451; glutamate N-acetyltransferase / amino-acid N-acetyltransferase: argJ (BCG9842_B0995).
Step 2: N-Acetyl-L-glutamate => N-Acetyl-L-glutamate 5-phosphate. ATP + N-Acetyl-L-glutamate <=> ADP + N-Acetyl-L-glutamate 5-phosphate (R02649, EC 2.7.2.8). Catalysed by acetylglutamate kinase: argB (BCG9842_B0996).
Step 3: N-Acetyl-L-glutamate 5-phosphate => N-Acetyl-L-glutamate 5-semialdehyde. N-Acetyl-L-glutamate 5-semialdehyde + Orthophosphate + NADP+ <=> N-Acetyl-L-glutamate 5-phosphate + NADPH + H+ (R03443, EC 1.2.1.38). Catalysed by N-acetyl-gamma-glutamyl-phosphate reductase: argC (BCG9842_B0994).
Step 4: N-Acetyl-L-glutamate 5-semialdehyde => N-Acetylornithine. N-Acetylornithine + 2-Oxoglutarate <=> N-Acetyl-L-glutamate 5-semialdehyde + L-Glutamate (R02283, EC 2.6.1.11). Catalysed by acetylornithine/N-succinyldiaminopimelate aminotransferase: argD (BCG9842_B0997), BCG9842_B2221.
Step 5: N-Acetylornithine => L-Ornithine. N-Acetylornithine + H2O <=> Acetate + L-Ornithine (R00669, EC 3.5.1.16). Catalysed by acetylornithine deacetylase: BCG9842_B3045. Alternatively: N-Acetylornithine + L-Glutamate <=> L-Ornithine + N-Acetyl-L-glutamate (R02282, EC 2.3.1.35). Catalysed by glutamate N-acetyltransferase / amino-acid N-acetyltransferase: argJ.

Cysteine biosynthesis, methionine => cysteine (module M00609, complete in this genome)
Step 1: L-Methionine => S-Adenosyl-L-methionine. Orthophosphate + Diphosphate + S-Adenosyl-L-methionine <=> ATP + L-Methionine + H2O (R00177, EC 2.5.1.6). Catalysed by S-adenosylmethionine synthetase: metK (BCG9842_B0363).
Step 2: S-Adenosyl-L-methionine <=> S-Adenosyl-L-homocysteine (R10404, EC 2.1.1.-). Catalysed by putative AdoMet-dependent methyltransferase: BCG9842_B0742.
Step 3: S-Adenosyl-L-homocysteine => S-Ribosyl-L-homocysteine. S-Adenosyl-L-homocysteine + H2O <=> S-Ribosyl-L-homocysteine + Adenine (R00194, EC 3.2.2.9). Catalysed by adenosylhomocysteine nucleosidase: BCG9842_B0743, BCG9842_B1905, BCG9842_B2362, BCG9842_B2792.
Step 4: S-Ribosyl-L-homocysteine => L-Homocysteine. S-Ribosyl-L-homocysteine <=> (S)-4,5-Dihydroxypentane-2,3-dione + L-Homocysteine (R01291, EC 4.4.1.21). Catalysed by S-ribosylhomocysteine lyase: luxS (BCG9842_B0322).
Step 5: L-Homocysteine => L-Cystathionine. O-Acetyl-L-serine + L-Homocysteine <=> L-Cystathionine + Acetate (R10305, EC 2.5.1.134). Catalysed by cystathionine beta-synthase (O-acetyl-L-serine): cysM (BCG9842_B0744).
Step 6: L-Cystathionine => L-Cysteine. L-Cystathionine + H2O <=> L-Cysteine + Ammonia + 2-Oxobutanoate (R01001, EC 4.4.1.1). Catalysed by cystathionine gamma-lyase / homocysteine desulfhydrase: BCG9842_B0745.

Pentose phosphate pathway, non-oxidative phase, fructose-6P => ribose-5P (module M00007, complete in this genome)
Step 1: D-Fructose 6-phosphate + D-Glyceraldehyde 3-phosphate <=> D-Erythrose 4-phosphate + D-Xylulose 5-phosphate (R01067, EC 2.2.1.1). Catalysed by transketolase: tkt2 (BCG9842_B1524), tkt1 (BCG9842_B1844).
Step 2: D-Erythrose 4-phosphate + D-Fructose 6-phosphate <=> Sedoheptulose 7-phosphate + D-Glyceraldehyde 3-phosphate. Sedoheptulose 7-phosphate + D-Glyceraldehyde 3-phosphate <=> D-Erythrose 4-phosphate + D-Fructose 6-phosphate (R08575, EC 2.2.1.2). Catalysed by transaldolase: BCG9842_B1846, BCG9842_B4636.
Step 3: Sedoheptulose 7-phosphate + D-Glyceraldehyde 3-phosphate <=> D-Ribose 5-phosphate + D-Xylulose 5-phosphate (R01641, EC 2.2.1.1). Catalysed by transketolase: tkt2, tkt1.
Step 4: D-Xylulose 5-phosphate <=> D-Ribulose 5-phosphate. D-Ribulose 5-phosphate <=> D-Xylulose 5-phosphate (R01529, EC 5.1.3.1). Catalysed by ribulose-phosphate 3-epimerase: rpe (BCG9842_B1284).
Step 5: D-Ribulose 5-phosphate <=> D-Ribose 5-phosphate. D-Ribose 5-phosphate <=> D-Ribulose 5-phosphate (R01056, EC 5.3.1.6). Catalysed by ribose 5-phosphate isomerase A: rpiA (BCG9842_B2491); ribose 5-phosphate isomerase B: BCG9842_B5511.

Citrate cycle, first carbon oxidation, oxaloacetate => 2-oxoglutarate (module M00010, complete in this genome)
Step 1: Oxaloacetate + Acetyl-CoA => Citrate. Citrate + CoA <=> Acetyl-CoA + H2O + Oxaloacetate (R00351, EC 2.3.3.1, 2.3.3.5). Catalysed by citrate synthase: citZ (BCG9842_B0534), mmgD (BCG9842_B3010).
Step 2: Citrate => Isocitrate. Citrate <=> cis-Aconitate + H2O (R01325, EC 4.2.1.3). Catalysed by aconitate hydratase: acnA (BCG9842_B1593). Then: Isocitrate <=> cis-Aconitate + H2O (R01900, EC 4.2.1.3). Catalysed by aconitate hydratase: acnA. Alternatively: Citrate <=> Isocitrate (R01324, EC 4.2.1.3). Catalysed by aconitate hydratase: acnA.
Step 3: Isocitrate => 2-Oxoglutarate. Isocitrate + NADP+ <=> Oxalosuccinate + NADPH + H+ (R01899, EC 1.1.1.42). Catalysed by isocitrate dehydrogenase: citC (BCG9842_B0535). Then: Oxalosuccinate <=> 2-Oxoglutarate + CO2 (R00268, EC 1.1.1.42). Catalysed by isocitrate dehydrogenase: citC. Alternatively: Isocitrate + NADP+ <=> 2-Oxoglutarate + CO2 + NADPH + H+ (R00267, EC 1.1.1.42). Catalysed by isocitrate dehydrogenase: citC.

Proline biosynthesis, glutamate => proline (module M00015, complete in this genome)
Step 1: L-Glutamate => L-Glutamyl 5-phosphate. ATP + L-Glutamate <=> ADP + L-Glutamyl 5-phosphate (R00239, EC 2.7.2.11). Catalysed by glutamate 5-kinase: proB (BCG9842_B2251).
Step 2: L-Glutamyl 5-phosphate => L-Glutamate 5-semialdehyde. L-Glutamate 5-semialdehyde + Orthophosphate + NADP+ <=> L-Glutamyl 5-phosphate + NADPH + H+ (R03313, EC 1.2.1.41). Catalysed by glutamate-5-semialdehyde dehydrogenase: proA (BCG9842_B2252).
Step 3: L-Glutamate 5-semialdehyde => (S)-1-Pyrroline-5-carboxylate. L-Glutamate 5-semialdehyde <=> (S)-1-Pyrroline-5-carboxylate + H2O (R03314). Non-enzymatic.
Step 4: (S)-1-Pyrroline-5-carboxylate => L-Proline. L-Proline + NADP+ <=> (S)-1-Pyrroline-5-carboxylate + NADPH + H+ (R01251, EC 1.5.1.2). Catalysed by pyrroline-5-carboxylate reductase: proC3 (BCG9842_B0990), proC2 (BCG9842_B2105), proC1 (BCG9842_B2250), BCG9842_B5103.

Arginine biosynthesis, ornithine => arginine (module M00844, complete in this genome)
Step 1: Carbamoyl phosphate + L-Ornithine => L-Citrulline. Carbamoyl phosphate + L-Ornithine <=> Orthophosphate + L-Citrulline (R01398, EC 2.1.3.3). Catalysed by ornithine carbamoyltransferase: argF_1 (BCG9842_B0998), argF_2 (BCG9842_B4897).
Step 2: L-Citrulline + L-Aspartate => N-(L-Arginino)succinate. ATP + L-Citrulline + L-Aspartate <=> AMP + Diphosphate + N-(L-Arginino)succinate (R01954, EC 6.3.4.5). Catalysed by argininosuccinate synthase: argG (BCG9842_B0497).
Step 3: N-(L-Arginino)succinate => L-Arginine + Fumarate. N-(L-Arginino)succinate <=> Fumarate + L-Arginine (R01086, EC 4.3.2.1). Catalysed by argininosuccinate lyase: argH2 (BCG9842_B0498), argH1 (BCG9842_B1660).

Cysteine biosynthesis, serine => cysteine (module M00021, complete in this genome)
Step 1: L-Serine => O-Acetyl-L-serine. L-Serine + Acetyl-CoA <=> O-Acetyl-L-serine + CoA (R00586, EC 2.3.1.30). Catalysed by serine O-acetyltransferase: cysE (BCG9842_B5217).
Step 2: O-Acetyl-L-serine + Hydrogen sulfide => L-Cysteine. O-Acetyl-L-serine + Hydrogen sulfide <=> L-Cysteine + Acetate (R00897, EC 2.5.1.47). Catalysed by cysteine synthase: BCG9842_B2298, cysK2 (BCG9842_B3506), cysK1 (BCG9842_B5241).

Lysine biosynthesis, succinyl-DAP pathway, aspartate => lysine (module M00016, partly present)
Step 1: L-Aspartate => 4-Phospho-L-aspartate. Reaction R00480 (dapG2, dapG1), as in step 1 of module M00525.
Step 2: 4-Phospho-L-aspartate => L-Aspartate 4-semialdehyde. Reaction R02291 (asd2, asd), as in step 2 of module M00525.
Step 3: L-Aspartate 4-semialdehyde => (2S,4S)-4-Hydroxy-2,3,4,5-tetrahydrodipicolinate. Reaction R10147 (dapA2, dapA1), as in step 3 of module M00525.
Step 4: (2S,4S)-4-Hydroxy-2,3,4,5-tetrahydrodipicolinate => 2,3,4,5-Tetrahydrodipicolinate. Reaction R04198 (dapB), as in step 4 of module M00525. Alternatively: Reaction R04199 (dapB), as in step 4 of module M00525.
Step 5: 2,3,4,5-Tetrahydrodipicolinate => N-Succinyl-2-L-amino-6-oxoheptanedioate. Reaction R04365. No gene is listed for this step.
Step 6: N-Succinyl-2-L-amino-6-oxoheptanedioate => N-Succinyl-LL-2,6-diaminoheptanedioate. N-Succinyl-LL-2,6-diaminoheptanedioate + 2-Oxoglutarate <=> N-Succinyl-2-L-amino-6-oxoheptanedioate + L-Glutamate (R04475, EC 2.6.1.17). Catalysed by acetylornithine/N-succinyldiaminopimelate aminotransferase: argD, BCG9842_B2221.
Step 7: N-Succinyl-LL-2,6-diaminoheptanedioate => LL-2,6-Diaminoheptanedioate. N-Succinyl-LL-2,6-diaminoheptanedioate + H2O <=> Succinate + LL-2,6-Diaminoheptanedioate (R02734, EC 3.5.1.18). Catalysed by succinyl-diaminopimelate desuccinylase: BCG9842_B0420.
Step 8: LL-2,6-Diaminoheptanedioate => meso-2,6-Diaminoheptanedioate. Reaction R02735 (dapF), as in step 8 of module M00525.
Step 9: meso-2,6-Diaminoheptanedioate => L-Lysine. Reaction R00451 (lysA), as in step 9 of module M00525.

Isoleucine biosynthesis, pyruvate => 2-oxobutanoate (module M00535, partly present)
Step 1: Pyruvate => (R)-2-Methylmalate. Reaction R07399. No gene is listed for this step.
Step 2: (R)-2-Methylmalate => 2-Methylmaleate. (R)-2-Methylmalate <=> 2-Methylmaleate + H2O (R03896, EC 4.2.1.35). Catalysed by 3-isopropylmalate/(R)-2-methylmalate dehydratase large subunit: leuC (BCG9842_B3889); 3-isopropylmalate/(R)-2-methylmalate dehydratase small subunit: leuD (BCG9842_B3888).
Step 3: 2-Methylmaleate => D-erythro-3-Methylmalate. 2-Methylmaleate + H2O <=> D-erythro-3-Methylmalate (R03898, EC 4.2.1.35). Catalysed by 3-isopropylmalate/(R)-2-methylmalate dehydratase large subunit: leuC; 3-isopropylmalate/(R)-2-methylmalate dehydratase small subunit: leuD.
Step 4: D-erythro-3-Methylmalate => 2-Oxobutanoate. 2-Oxobutanoate + CO2 + NADH + H+ <=> D-erythro-3-Methylmalate + NAD+ (R00994, EC 1.1.1.85). Catalysed by 3-isopropylmalate dehydrogenase: leuB (BCG9842_B3890).

Serine biosynthesis, glycerate-3P => serine (module M00020, partly present)
Step 1: 3-Phospho-D-glycerate <=> 3-Phosphonooxypyruvate. 3-Phospho-D-glycerate + NAD+ <=> 3-Phosphonooxypyruvate + NADH + H+ (R01513, EC 1.1.1.95). Catalysed by D-3-phosphoglycerate dehydrogenase / 2-oxoglutarate reductase: BCG9842_B1989.
Step 2: 3-Phosphonooxypyruvate <=> O-Phospho-L-serine. O-Phospho-L-serine + 2-Oxoglutarate <=> 3-Phosphonooxypyruvate + L-Glutamate (R04173, EC 2.6.1.52). Catalysed by phosphoserine aminotransferase: serC (BCG9842_B1988).
Step 3: O-Phospho-L-serine => L-Serine. Reaction R00582. No gene is listed for this step.

Formaldehyde assimilation, ribulose monophosphate pathway (module M00345, partly present)
Step 1: D-Ribulose 5-phosphate + Formaldehyde <=> D-arabino-Hex-3-ulose 6-phosphate. Reaction R05338. No gene is listed for this step.
Step 2: D-arabino-Hex-3-ulose 6-phosphate <=> D-Fructose 6-phosphate. Reaction R05339. No gene is listed for this step.
Step 3: D-Fructose 6-phosphate <=> D-Fructose 1,6-bisphosphate. ATP + D-Fructose 6-phosphate <=> ADP + D-Fructose 1,6-bisphosphate (R00756, EC 2.7.1.11). Catalysed by 6-phosphofructokinase 1: pfkA (BCG9842_B0528).
Step 4: D-Fructose 1,6-bisphosphate <=> D-Glyceraldehyde 3-phosphate. D-Fructose 1,6-bisphosphate <=> Glycerone phosphate + D-Glyceraldehyde 3-phosphate (R01068, EC 4.1.2.13). Catalysed by fructose-bisphosphate aldolase, class II: fba2 (BCG9842_B5494).

Further reactions
  N-Acetyl-L-citrulline => L-Citrulline. N-Acetyl-L-citrulline + H2O <=> Acetate + L-Citrulline (R09107, EC 3.5.1.16). Catalysed by acetylornithine deacetylase: BCG9842_B3045.
  2,3,4,5-Tetrahydrodipicolinate => LL-2,6-Diaminoheptanedioate. LL-2,6-Diaminoheptanedioate + 2-Oxoglutarate <=> 2,3,4,5-Tetrahydrodipicolinate + L-Glutamate + H2O (R07613, EC 2.6.1.83). Catalysed by LL-diaminopimelate aminotransferase: BCG9842_B2331.
  L-Threonine => 2-Oxobutanoate. L-Threonine <=> 2-Oxobutanoate + Ammonia (R00996, EC 4.3.1.19). Catalysed by threonine dehydratase: tdcB (BCG9842_B2906), ilvA (BCG9842_B3487).
  L-Arginine => L-Ornithine + Urea. L-Arginine + H2O <=> L-Ornithine + Urea (R00551, EC 3.5.3.1). Catalysed by arginase: rocF (BCG9842_B5138).
  O-Phospho-L-homoserine => L-Threonine. O-Phospho-L-homoserine + H2O <=> L-Threonine + Orthophosphate (R01466, EC 4.2.3.1). Catalysed by threonine synthase: thrC (BCG9842_B3356).
  Chorismate <=> Prephenate (R01715, EC 5.4.99.5). Catalysed by 3-deoxy-7-phosphoheptulonate synthase / chorismate mutase: BCG9842_B2280.
  Prephenate => Phenylpyruvate. Prephenate <=> Phenylpyruvate + H2O + CO2 (R01373, EC 4.2.1.51). Catalysed by prephenate dehydratase: pheA (BCG9842_B0682).
  Phenylpyruvate => L-Phenylalanine. L-Phenylalanine + 2-Oxoglutarate <=> Phenylpyruvate + L-Glutamate (R00694, EC 2.6.1.1, 2.6.1.9). Catalysed by aspartate aminotransferase: aspB (BCG9842_B3744); histidinol-phosphate aminotransferase: hisC2, hisC1.
  Prephenate => 3-(4-Hydroxyphenyl)pyruvate. Prephenate + NAD+ <=> 3-(4-Hydroxyphenyl)pyruvate + CO2 + NADH + H+ (R01728, EC 1.3.1.12). Catalysed by prephenate dehydrogenase: tyrA (BCG9842_B2283).
  3-(4-Hydroxyphenyl)pyruvate => L-Tyrosine. L-Tyrosine + 2-Oxoglutarate <=> 3-(4-Hydroxyphenyl)pyruvate + L-Glutamate (R00734, EC 2.6.1.1, 2.6.1.9). Catalysed by aspartate aminotransferase: aspB; histidinol-phosphate aminotransferase: hisC2, hisC1.
  L-Arogenate => L-Phenylalanine. L-Arogenate <=> L-Phenylalanine + H2O + CO2 (R00691, EC 4.2.1.51). Catalysed by prephenate dehydratase: pheA.
  D-Ribose 5-phosphate => 5-Phospho-alpha-D-ribose 1-diphosphate. ATP + D-Ribose 5-phosphate <=> AMP + 5-Phospho-alpha-D-ribose 1-diphosphate (R01049, EC 2.7.6.1). Catalysed by ribose-phosphate pyrophosphokinase: prsA (BCG9842_B5261).
  Pyruvate => Oxaloacetate. ATP + Pyruvate + HCO3- <=> ADP + Orthophosphate + Oxaloacetate (R00344, EC 6.4.1.1). Catalysed by pyruvate carboxylase: pyc (BCG9842_B1190).
  3-Methyl-2-oxobutanoic acid => alpha-Isopropylmalate. alpha-Isopropylmalate + CoA <=> Acetyl-CoA + 3-Methyl-2-oxobutanoic acid + H2O (R01213, EC 2.3.3.13). Catalysed by 2-isopropylmalate synthase: leuA (BCG9842_B3891).
  alpha-Isopropylmalate => (2R,3S)-3-Isopropylmalate. (2R,3S)-3-Isopropylmalate <=> alpha-Isopropylmalate (R10170, EC 4.2.1.33). Catalysed by 3-isopropylmalate/(R)-2-methylmalate dehydratase large subunit: leuC; 3-isopropylmalate/(R)-2-methylmalate dehydratase small subunit: leuD.
  (2R,3S)-3-Isopropylmalate => 4-Methyl-2-oxopentanoate. (2R,3S)-3-Isopropylmalate + NAD+ <=> 4-Methyl-2-oxopentanoate + CO2 + NADH + H+ (R10052, EC 1.1.1.85). Catalysed by 3-isopropylmalate dehydrogenase: leuB.
  L-Aspartate <=> Oxaloacetate. L-Aspartate + 2-Oxoglutarate <=> Oxaloacetate + L-Glutamate (R00355, EC 2.6.1.1). Catalysed by aspartate aminotransferase: aspB.
  L-Aspartate => L-Asparagine. ATP + L-Aspartate + Ammonia <=> AMP + Diphosphate + L-Asparagine (R00483, EC 6.3.1.1). Catalysed by aspartate--ammonia ligase: asnA (BCG9842_B3523).
  L-Aspartate => L-Asparagine. ATP + L-Aspartate + L-Glutamine + H2O <=> AMP + Diphosphate + L-Asparagine + L-Glutamate (R00578, EC 6.3.5.4). Catalysed by asparagine synthase (glutamine-hydrolysing): asnO3 (BCG9842_B3091), asnO2 (BCG9842_B3575), asnO1 (BCG9842_B4134).
  L-Glutamate => L-Glutamine. ATP + L-Glutamate + Ammonia <=> ADP + Orthophosphate + L-Glutamine (R00253, EC 6.3.1.2). Catalysed by glutamine synthetase: glnA (BCG9842_B1502).
  L-Glutamine => L-Glutamate. 2 L-Glutamate + NADP+ <=> L-Glutamine + 2-Oxoglutarate + NADPH + H+ (R00114, EC 1.4.1.13). Catalysed by glutamate synthase (NADPH) large chain: BCG9842_B4791.
  Glycine <=> L-Serine. 5,10-Methylenetetrahydrofolate + Glycine + H2O <=> Tetrahydrofolate + L-Serine (R00945, EC 2.1.2.1). Catalysed by glycine hydroxymethyltransferase: glyA (BCG9842_B5513).
  L-Serine => Pyruvate. L-Serine <=> Pyruvate + Ammonia (R00220, EC 4.3.1.17, 4.3.1.19). Catalysed by L-serine dehydratase: sdaAB2 (BCG9842_B0988), sdaAA2 (BCG9842_B0989); threonine dehydratase: tdcB, ilvA.
  (S)-1-Pyrroline-5-carboxylate => L-Proline. L-Proline + NAD+ <=> (S)-1-Pyrroline-5-carboxylate + NADH + H+ (R01248, EC 1.5.1.2). Catalysed by pyrroline-5-carboxylate reductase: proC3, proC2, proC1, BCG9842_B5103.
  O-Phospho-L-serine => L-Cysteine. O-Phospho-L-serine + Hydrogen sulfide <=> L-Cysteine + Orthophosphate (R07274, EC 2.5.1.47). Catalysed by cysteine synthase: BCG9842_B2298, cysK2, cysK1.
  L-Phenylalanine => L-Tyrosine. Tetrahydrobiopterin + L-Phenylalanine + Oxygen <=> Dihydrobiopterin + L-Tyrosine + H2O (R01795, EC 1.14.16.1). Catalysed by phenylalanine-4-hydroxylase: BCG9842_B0759.
  L-Histidinol => L-Histidine. L-Histidinol + 2 NAD+ + H2O <=> L-Histidine + 2 NADH + 2 H+ (R01158, EC 1.1.1.23). Catalysed by histidinol dehydrogenase: hisD.
  L-Leucine <=> 4-Methyl-2-oxopentanoate. L-Leucine + 2-Oxoglutarate <=> 4-Methyl-2-oxopentanoate + L-Glutamate (R01090, EC 2.6.1.42). Catalysed by branched-chain amino acid aminotransferase: ilvE2, ilvE1.

Modules complete in this genome
  Lysine biosynthesis, DAP aminotransferase pathway, aspartate => lysine (M00527)
  Valine/isoleucine biosynthesis, pyruvate => valine / 2-oxobutanoate => isoleucine (M00019)
  Cysteine biosynthesis, serine => cysteine (M00021)
  Shikimate pathway, phosphoenolpyruvate + erythrose-4P => chorismate (M00022)
  Tryptophan biosynthesis, chorismate => tryptophan (M00023)
  Histidine biosynthesis, PRPP => histidine (M00026)
  Ornithine biosynthesis, glutamate => ornithine (M00028)
  Citrate cycle, first carbon oxidation, oxaloacetate => 2-oxoglutarate (M00010)
  Glycolysis, core module involving three-carbon compounds (M00002)
  PRPP biosynthesis, ribose-5P => PRPP (M00005)
  Lysine biosynthesis, acetyl-DAP pathway, aspartate => lysine (M00525)
  Pentose phosphate pathway, non-oxidative phase, fructose-6P => ribose-5P (M00007)
  Proline biosynthesis, glutamate => proline (M00015)
  Methionine biosynthesis, aspartate => homoserine => methionine (M00017)
  Threonine biosynthesis, aspartate => homoserine => threonine (M00018)
  Isoleucine biosynthesis, threonine => 2-oxobutanoate => isoleucine (M00570)
  Leucine biosynthesis, 2-oxoisovalerate => 2-oxoisocaproate (M00432)
  Cysteine biosynthesis, methionine => cysteine (M00609)
  Arginine biosynthesis, ornithine => arginine (M00844)
